Transport, mitochondria in Methanosarcina acetivorans C2A
Subsystem of maranas_iVS941_09292015.sbml3 (dengxiao01/model_contorl), a genome-scale metabolic model of Methanosarcina acetivorans C2A. It holds 2 reactions.
The model file names no subsystems; reactions are grouped by the subsystem or pathway that their identifiers have in BiGG, VMH, KEGG or MetaCyc, so a group may be only a fragment of its pathway.

Boundary reactions, extracellular region, leaves the system: phosphate; biotin.